Pathway: Amino sugar and nucleotide sugar metabolism - Streptomyces sp. HU2014
KEGG pathway sthu00520
Organism: Streptomyces sp. HU2014 (Prokaryotes > Bacteria > Actinomycetota > Streptomyces)
Genes are placed on KEGG's reference pathway by orthology. The organism may not use every step.
Only part of this genome's gene assignments is listed here.
Class: Metabolism > Glycan biosynthesis and metabolism

## UDP-GlcNAc biosynthesis, prokaryotes, Fru-6P => UDP-GlcNAc (module M00909, complete in this genome)
1) D-Fructose 6-phosphate => D-Glucosamine 6-phosphate. Reaction R00768.
2) D-Glucosamine 6-phosphate <=> alpha-D-Glucosamine 1-phosphate. Reaction R02060.
3) alpha-D-Glucosamine 1-phosphate => N-Acetyl-alpha-D-glucosamine 1-phosphate. Acetyl-CoA + alpha-D-Glucosamine 1-phosphate <=> CoA + N-Acetyl-alpha-D-glucosamine 1-phosphate (R05332, EC 2.3.1.157). Catalysed by bifunctional UDP-N-acetylglucosamine pyrophosphorylase / glucosamine-1-phosphate N-acetyltransferase: glmU (M1P56_02410).
4) N-Acetyl-alpha-D-glucosamine 1-phosphate => UDP-N-acetyl-alpha-D-glucosamine. UTP + N-Acetyl-alpha-D-glucosamine 1-phosphate <=> Diphosphate + UDP-N-acetyl-alpha-D-glucosamine (R00416, EC 2.7.7.23). Catalysed by bifunctional UDP-N-acetylglucosamine pyrophosphorylase / glucosamine-1-phosphate N-acetyltransferase: glmU.

## Further reactions
- D-Glucose 1-phosphate <=> UDP-glucose. UTP + D-Glucose 1-phosphate <=> Diphosphate + UDP-glucose (R00289, EC 2.7.7.9). Catalysed by UTP--glucose-1-phosphate uridylyltransferase: galU (M1P56_02070).
- D-Mannose 1-phosphate <=> GDP-mannose. GTP + D-Mannose 1-phosphate <=> Diphosphate + GDP-mannose (R00885, EC 2.7.7.13). Catalysed by mannose-1-phosphate guanylyltransferase: M1P56_02890.
- alpha-D-Galactose => alpha-D-Galactose 1-phosphate. ATP + alpha-D-Galactose <=> ADP + alpha-D-Galactose 1-phosphate (R01092, EC 2.7.1.6). Catalysed by galactokinase: galK (M1P56_02360).
- UDP-N-acetyl-alpha-D-glucosamine <=> UDP-N-acetyl-D-mannosamine (R00420, EC 5.1.3.14). Catalysed by UDP-N-acetylglucosamine 2-epimerase (non-hydrolysing): wecB (M1P56_04595), wecB (M1P56_07010).
- N-Acetyl-D-glucosamine 6-phosphate => D-Glucosamine 6-phosphate. N-Acetyl-D-glucosamine 6-phosphate + H2O <=> D-Glucosamine 6-phosphate + Acetate (R02059, EC 3.5.1.25). Catalysed by N-acetylglucosamine-6-phosphate deacetylase: nagA (M1P56_31000).
- N-Acetylmuramic acid 6-phosphate <=> N-Acetyl-D-glucosamine 6-phosphate. (R)-Lactate + N-Acetyl-D-glucosamine 6-phosphate <=> N-Acetylmuramic acid 6-phosphate + H2O (R08555, EC 4.2.1.126). Catalysed by N-acetylmuramic acid 6-phosphate etherase: murQ (M1P56_30930).
- alpha-D-Glucose 6-phosphate <=> beta-D-Fructose 6-phosphate (R02740, EC 5.3.1.9). Catalysed by glucose-6-phosphate isomerase: pgi (M1P56_07350).
- alpha-D-Glucose 6-phosphate <=> D-Fructose 6-phosphate (R13199, EC 5.3.1.9). Catalysed by glucose-6-phosphate isomerase: pgi.
- D-Fructose => D-Fructose 6-phosphate. ATP + D-Fructose <=> ADP + D-Fructose 6-phosphate (R00760, EC 2.7.1.4). Catalysed by fructokinase: M1P56_07275.

## Modules complete in this genome
- UDP-Gal biosynthesis, Gal => UDP-Gal (M00554)
- UDP-GlcNAc biosynthesis, prokaryotes, Fru-6P => UDP-GlcNAc (M00909)
- UDP-MurNAc biosynthesis, Fru-6P => UDP-MurNAc (M00995)
- GDP-Man biosynthesis, Fru-6P => GDP-Man (M01000)
